A KEGG organism pathway
Organism: Streptococcus thermophilus CNRZ1066 (Prokaryotes > Bacteria > Bacilli > Streptococcus)
Projected from a reference pathway through KEGG orthologs, so not all of it need apply to this organism.

## Reactions
* 5-Amino-6-(5'-phospho-D-ribitylamino)uracil => 5-Amino-6-(1-D-ribitylamino)uracil. 5-Amino-6-(5'-phospho-D-ribitylamino)uracil + H2O <=> 5-Amino-6-(1-D-ribitylamino)uracil + Orthophosphate (R07280, EC 3.1.3.104). Catalysed by 5-amino-6-(5-phospho-D-ribitylamino)uracil phosphatase: str0335.
* Riboflavin => FMN. ATP + Riboflavin <=> ADP + FMN (R00549, EC 2.7.1.26). Catalysed by riboflavin kinase / FMN adenylyltransferase: ribC (str0996).
* FMN => FAD. ATP + FMN <=> Diphosphate + FAD (R00161, EC 2.7.7.2). Catalysed by riboflavin kinase / FMN adenylyltransferase: ribC.
* FMN => Reduced FMN. Reduced FMN + NADP+ <=> FMN + NADPH + H+ (R05706, EC 1.5.1.38). Catalysed by FMN reductase (NADPH): nfrA (str1149).
* Dimethylallyl diphosphate => Dimethylallyl phosphate. Dimethylallyl diphosphate + H2O <=> Dimethylallyl phosphate + Orthophosphate (R12896, EC 3.6.1.-). Catalysed by ADP-ribose diphosphatase: str0564.

Name of this pathway: Riboflavin metabolism - Streptococcus thermophilus CNRZ1066
KEGG pathway stc00740
Class: Metabolism > Metabolism of cofactors and vitamins
